butane degradation in an organism or community that the file does not name
Subsystem of Prokaryote_Universal (emmamglass/reconstructor), a genome-scale metabolic model of an organism or community that the file does not name. It holds 4 reactions.
The model file names no subsystems; reactions are grouped by the subsystem or pathway that their identifiers have in BiGG, VMH, KEGG or MetaCyc, so a group may be only a fragment of its pathway.

reaction | equation | compartment | EC | gene rule | PMID
rxn41418_c | NADH + O2 + H+ + E 943a → H2O + NAD + n-Butanol | cytosol | 1.14.13.230 | - | -
rxn40766_c | n-Butanol + 2 Cytochromes-C-Oxidized ⇌ 2 H+ + Butanal + 2 A-REDUCED-TORY-PROTEIN | cytosol | 1.1.2.9 | - | -
rxn45444_c | n-Butanol + ETR-Quinones ⇌ Butanal + ETR-Quinols | cytosol | 1.1.5.11 | - | -
rxn47214_c | NADH + O2 + Butanal → H2O + NAD + Butyrate | cytosol | - | - | -